Cardiolipin Biosynthesis CL(8:0/13:0/i-16:0/18:0) (SMP0669234)

Organism: Rattus norvegicus
Category: Metabolite Pathway / Metabolic
Propagated by homology from SMP0227812

Description
Cardiolipin (CL) is an important component of the inner mitochondrial membrane where it constitutes about 20% of the total lipid composition. It is essential for the optimal function of numerous enzymes that are involved in mitochondrial energy metabolism (Wikipedia). Cardiolipin biosynthesis occurs mainly in the mitochondria, but there also exists an alternative synthesis route for CDP-diacylglycerol that takes place in the endoplasmic reticulum. This second route may supplement this pathway. All membrane-localized enzymes are coloured dark green in the image. First, dihydroxyacetone phosphate (or glycerone phosphate) from glycolysis is used by the cytosolic enzyme glycerol-3-phosphate dehydrogenase [NAD(+)] to synthesize sn-glycerol 3-phosphate. Second, the mitochondrial outer membrane enzyme glycerol-3-phosphate acyltransferase esterifies an acyl-group to the sn-1 position of sn-glycerol 3-phosphate to form 1-acyl-sn-glycerol 3-phosphate (lysophosphatidic acid or LPA). Third, the enzyme 1-acyl-sn-glycerol-3-phosphate acyltransferase converts LPA into phosphatidic acid (PA or 1,2-diacyl-sn-glycerol 3-phosphate) by esterifying an acyl-group to the sn-2 position of the glycerol backbone. PA is then transferred to the inner mitochondrial membrane to continue cardiolipin synthesis. Fourth, magnesium-dependent phosphatidate cytidylyltransferase catalyzes the conversion of PA into CDP-diacylglycerol. Fifth, CDP-diacylglycerol--glycerol-3-phosphate 3-phosphatidyltransferase synthesizes phosphatidylglycerophosphate (PGP). Sixth, phosphatidylglycerophosphatase and protein-tyrosine phosphatase dephosphorylates PGP to form phosphatidylglycerol (PG). Last, cardiolipin synthase catalyzes the synthesis of cardiolipin by transferring a phosphatidyl group from a second CDP-diacylglycerol to PG. It requires a divalent metal cation cofactor.

References
PMID 15057822, PMID 22673903, PMID 15489334, PMID 15632090